One subsystem of ASYN (opencobra/COBRA.papers), a genome-scale metabolic model of Homo sapiens: 37 reactions and 63 genes.

reaction | equation | compartment | EC | gene rule | PMID
R Group Phosphotase 1 | ATP + CoA + R Total => AMP + Diphosphate + R Total Coenzyme A | cytosol | 3.1.6.8 | - | -
Catalase A, Peroxisomal | 2 Hydrogen Peroxide => Oxygen + 2 H2O | peroxisome | 1.11.1.6 | CAT | 18634816, 18634817
Carboxylic Acid Dissociation | H2O + CO2 => H+ + Bicarbonate | mitochondrion | 4.2.1.1 | CA5A or CA5B | 10677517
Inorganic Triphosphatase | H2O + Triphosphate => H+ + Orthophosphate + Diphosphate | cytosol | 3.6.1.25 | - | 14802382
Inorganic Diphosphatase, Endoplasmic Reticulum | H2O + Diphosphate => H+ + 2 Orthophosphate | endoplasmic reticulum | 3.6.1.1 | G6PC1 or G6PC3 or G6PC2 | -
Inorganic Diphosphatase, Nuclear | H2O + Diphosphate => H+ + 2 Orthophosphate | nucleus | 3.6.1.1 | - | -
Peroxidase (Multiple Substrates) | Hydrogen Peroxide + Methanol => 2 H2O + Formaldehyde | cytosol | 1.11.1.7 | EPX or PRDX6 | 10464338
Fldact | Formaldehyde + 5,6,7,8-Tetrahydrofolate => H2O + 5,10-Methylenetetrahydrofolate | cytosol | 3.2.1.18 | - | 22041191
Alcohol Dehydrogenase (Methanol) | NAD+ + Methanol <=> H+ + NADH + Formaldehyde | cytosol | 1.1.1.1 | ADH1A or ADH7 or ADH6 or (ADH1B and ADH1A) or (ADH1B and ADH1C) or ADH5 or ADH4 or (ADH1C and ADH1A) or ADH1B or ADHFE1 or PTGR3 or ADH1C or PTGR3 | 11128434, 11762128, 12592711, 9806434
Succinyl Coenzyme A:Glycine C-Succinyl-Transferase (Decarboxylating) | Glycine + Succinyl Coenzyme A <=> CoA + 2-Amino-3-Oxoadipate | mitochondrion | 2.3.1.37 | ALAS1 or ALAS2 | 7592562
Succinyl Coenzyme A:Glycine C-Succinyl-Transferase (Decarboxylating) | H+ + 2-Amino-3-Oxoadipate <=> CO2 + 5-Amino-4-Oxopentanoate | mitochondrion | 2.3.1.37 | ALAS1 or ALAS2 | 7592562
Citrate Hydro-Lyase | Citrate <=> H2O + Cis-Aconitate | mitochondrion | 4.2.1.4 | ACO2 or ACO1 | 15263083, 16511074
ATP:Sedoheptulose 7-Phosphate 1-Phosphotransferase | ATP + Sedoheptulose 7-Phosphate <=> H+ + ADP + Sedoheptulose 1,7-Bisphosphate | cytosol | 2.7.1.11 | PFKL | 4084320, 4272358
Sedoheptulose 1, 7-Bisphosphate D-Glyceraldehyde-3-Phosphate-Lyase Carbon Fixation | Sedoheptulose 1,7-Bisphosphate <=> Dihydroxyacetone Phosphate + D-Erythrose 4-Phosphate | cytosol | 4.1.2.13 | ALDOC or ALDOB or ALDOA | 10214945, 2198022, 4052378, 4084320, 6952783
UTP:Sedoheptulose 7-Phosphate 1-Phosphotransferase | Uridine-5'-TrIphosphate + Sedoheptulose 7-Phosphate <=> H+ + Uridine Diphosphate + Sedoheptulose 1,7-Bisphosphate | cytosol | 2.7.1.11 | PFKL | 11945275
Isocitrate:NADP+ Oxidoreductase (Decarboxylating) | NADP+ + Isocitric Acid => H+ + NADPH + Oxalosuccinate | mitochondrion | 1.1.1.42 | IDH1 or IDH2 | 10521434, 16489927, 9866202
Oxalosuccinate:NADP+ Oxidoreductase (Decarboxylating) | H+ + Oxalosuccinate => 2-Oxoglutarate + CO2 | mitochondrion | 1.1.1.42 | (IDH3G and IDH3B and IDH3A) or IDH1 or IDH2 | 16489927, 9866202
Ec:1.1.1.42 | NAD+ + Isocitric Acid <=> H+ + NADH + Oxalosuccinate | mitochondrion | 1.1.1.42 | (IDH3G and IDH3B and IDH3A) or IDH1 or IDH2 | 10521434, 16489927, 18484410, 9866202
Isocitrate Hydro-Lyase | Isocitric Acid => H2O + Cis-Aconitate | mitochondrion | 4.2.1.3 | ACO2 or ACO1 | 15263083, 16511074
Galactosylglycerol Galactohydrolase | H2O + Galactosylglycerol <=> D-Galactose + Glycerol | extracellular space | 3.2.1.23 | GLA | 3569296
3-Methoxy-4-Hydroxyphenylacetaldehyde:NAD+ Oxidoreductase Tyrosine Metabolism | H2O + NAD+ + (4-Hydroxy-3-Methoxyphenyl)Acetaldehyde <=> 2 H+ + NADH + Homovanillate | mitochondrion | 1.2.1.5 | ALDH3B1 or ALDH3A1 or ALDH3B2 or ALDH1A3 | 17379813, 18621017
3-Methoxy-4-Hydroxyphenylacetaldehyde:NADP+ Oxidoreductase Tyrosine Metabolism | H2O + NADP+ + (4-Hydroxy-3-Methoxyphenyl)Acetaldehyde => 2 H+ + NADPH + Homovanillate | mitochondrion | 1.2.1.5 | ALDH3B1 or ALDH3A1 or ALDH3B2 or ALDH1A3 | 1898068
Citrate Oxaloacetate-Lyase ( (Pro-3S)-Ch2Coo- ->Acetate) | Citrate => Acetate + Oxaloacetate | mitochondrion | 4.1.3.6 | - | 11741334
Carbonic Acid Hydro-Lyase | H+ + Bicarbonate <=> H2O + CO2 | extracellular space | 4.2.1.1 | CA12 or CA2 or CA9 or CA14 or CA6 or CA1 or CA4 or CA7 or CA8 or CA13 | 10938543, 11493685, 12713833, 12747791, 14640555, 17259996, 17504134, 17826101, 7011879, 7672338
Acyl-CoA Oxidase | Butanoyl Coenzyme A + Ubiquinone-10 => Crotonoyl Coenzyme A + Ubiquinol-10 | mitochondrion | 1.3.3.6 | ACOX3 or ACOX1 | 17603022, 1774065, 3597357, 6240978, 7876265
Alcohol Dehydrogenase (NADP+) | NADP+ + L-Gulonate <=> H+ + NADPH + D-Glucuronate | cytosol | 1.1.1.2 | AKR1A1 | 1748675
NADPH:Quinone Reductase | H+ + NADPH + Dopaminochrome <=> NADP+ + Leukoaminochrome | cytosol | 1.6.5.5 | - | 9164836
Carboxylic Acid Dissociation | H2O + CO2 <=> H+ + Bicarbonate | cytosol | 4.2.1.1 | CA3 or CA12 or CA13 or CA4 or CA7 or CA14 or CA7 or CA12 or CA1 or CA9 or CA2 or CA6 | 11101628, 11172051, 11676494, 14600151, 7574487
D-Glyceraldehyde:NAD+ Oxidoreductase Ec:1.2.1.3 | H2O + NAD+ + D-Glyceraldehyde <=> 2 H+ + NADH + D-Glycerate | cytosol | 1.2.1.3 | ALDH3A2 or ALDH2 or ALDH1B1 or ALDH9A1 or ALDH7A1 | 12705826, 170276, 6189823, 6285247, 8155713
NADH:Ferricytochrome-B5 Oxidoreductase | NADH + 2 Ferricytochrome B5 => H+ + NAD+ + 2 Ferrocytochrome B5 | cytosol | 1.6.2.2 | CYB5R3 or CYB5R1 or CYB5R2 | 2500149, 6841358, 7294831, 8143727
Steroyl Coenzyme A, Hydrogen-Donor:Oxygen Oxidoreductase Polyunsaturated Fatty Acid Biosynthesis | Oxygen + 2 H+ + Palmitoyl Coenzyme A (N-C16:0 Coenzyme A) + 2 Ferrocytochrome B5 => 2 H2O + Palmitoleyl Coenzyme A + 2 Ferricytochrome B5 | cytosol | 1.14.19.1 | SCD or SCD5 | 15907797, 17530838, 18286258
Sterol O-Acyltransferase | Cholesterol + Palmitoyl Coenzyme A (N-C16:0 Coenzyme A) => CoA + Cholest-5-En-3Beta-Yl Hexadecanoate | endoplasmic reticulum | 2.3.1.26 | SOAT1 or SOAT2 | 2760547, 7822296, 9242919
Sterol Esterase | H2O + Cholest-5-En-3Beta-Yl Hexadecanoate => H+ + Cholesterol + Hexadecanoate (N-C16:0) | endoplasmic reticulum | 3.1.1.13 | LIPA or CEL | 11230747, 8112342
Sterol O-Acyltransferase | Cholesterol + Octadecenoyl Coenzyme A (N-C18:1 Coenzyme A) => CoA + Cholest-5-En-3B-Yl (9Z-Octadecenoate) | endoplasmic reticulum | 2.3.1.26 | SOAT1 or SOAT2 | 2760547, 7822296, 9242919
Sterol Esterase | H2O + Cholest-5-En-3B-Yl (9Z-Octadecenoate) => H+ + Cholesterol + Octadecenoate (N-C18:1) | endoplasmic reticulum | 3.1.1.13 | LIPA or CEL | 11230747, 8112342
Boundary reactions, extracellular space, leaves the system: 5-S-Glutathionyl-L-Dopa; 5-S-Cysteinyldopa.

Subsystem: Miscellaneous